One subsystem of NT5011 (franciscozorrilla/melanie_screen_GEMs), a genome-scale metabolic model of an organism or community that the file does not name: 10 reactions and 7 genes.
The model file names no subsystems; reactions are grouped by the subsystem or pathway that their identifiers have in BiGG, VMH, KEGG or MetaCyc, so a group may be only a fragment of its pathway.

- Acetyl-CoA + H2O + Pyruvate → Coenzyme A + H+ + Citramalate in the cytosol. Citramalate synthase, no gene assigned.
- Citramalate ⇌ H2O + Citraconate in the cytosol. Citramalate dehydratase, no gene assigned.
- H2O + Citraconate ⇌ D-erythro-3-Methylmalate in the cytosol. 3-methylmalate hydratase (EC 4.2.1.35), no gene assigned.
- Nicotinamide adenine dinucleotide + D-erythro-3-Methylmalate → H+ + Nicotinamide adenine dinucleotide - reduced + 2-methyl-3-oxosuccinate in the cytosol. 3-methylmalate dehydrogenase (EC 1.1.1), encoded by NZ_LR027880_1_2873.
- H+ + 2-methyl-3-oxosuccinate → 2-Oxobutanoate + CO2 in the cytosol. 2-methyl-3-oxosuccinate decarboxylation (EC 4.1.1.3), spontaneous (no gene).
- L-Aspartate 4-semialdehyde + H+ + Nicotinamide adenine dinucleotide phosphate - reduced + Putrescine → H2O + Nicotinamide adenine dinucleotide phosphate + Carboxyspermidine in the cytosol. Carboxyspermidine dehydrogenase (EC 1.5.1.43), encoded by NZ_LR027880_1_2839.
- H+ + Carboxyspermidine → CO2 + Spermidine in the cytosol. Carboxynorspermidine decarboxylase (EC 4.1.1.96), encoded by NZ_LR027880_1_2838.
- Glyceraldehyde 3-phosphate + L-Glutamine + Alpha-D-Ribose 5-phosphate → L-Glutamate + H+ + 3 H2O + Phosphate + Pyridoxal 5'-phosphate in the cytosol. Pyridoxal-5-phosphate synthase, encoded by NZ_LR027880_1_3675 or (NZ_LR027880_1_3675 and NZ_LR027880_1_3676).
- N2-Acetyl-L-ornithine + L-Glutamate ⇌ N-Acetyl-L-glutamate + Ornithine in the cytosol. Ornithine transacetylase (EC 2.3.1.35), encoded by NZ_LR027880_1_2774 or NZ_LR027880_1_2778.
- L-Homoserine + O-Phospho-L-serine → O-Phospho-L-homoserine + L-Serine in the cytosol. Phosphoserine:homoserine phosphotransferase, no gene assigned.

Genes: NZ_LR027880_1_2873, NZ_LR027880_1_2838, NZ_LR027880_1_2839, NZ_LR027880_1_2774, NZ_LR027880_1_2778, NZ_LR027880_1_3675, NZ_LR027880_1_3676

Subsystem: Amino Acid Metabolism